# Cardiolipin Biosynthesis CL(14:0/a-15:0/i-15:0/i-16:0) (SMP0299772)

Organism: Mus musculus
Category: Metabolite Pathway / Metabolic

## Description
Cardiolipin (CL) is an important component of the inner mitochondrial membrane where it constitutes about 20% of the total lipid composition. It is essential for the optimal function of numerous enzymes that are involved in mitochondrial energy metabolism (Wikipedia). Cardiolipin biosynthesis occurs mainly in the mitochondria, but there also exists an alternative synthesis route for CDP-diacylglycerol that takes place in the endoplasmic reticulum. This second route may supplement this pathway. All membrane-localized enzymes are coloured dark green in the image. First, dihydroxyacetone phosphate (or glycerone phosphate) from glycolysis is used by the cytosolic enzyme glycerol-3-phosphate dehydrogenase [NAD(+)] to synthesize sn-glycerol 3-phosphate. Second, the mitochondrial outer membrane enzyme glycerol-3-phosphate acyltransferase esterifies an acyl-group to the sn-1 position of sn-glycerol 3-phosphate to form 1-acyl-sn-glycerol 3-phosphate (lysophosphatidic acid or LPA). Third, the enzyme 1-acyl-sn-glycerol-3-phosphate acyltransferase converts LPA into phosphatidic acid (PA or 1,2-diacyl-sn-glycerol 3-phosphate) by esterifying an acyl-group to the sn-2 position of the glycerol backbone. PA is then transferred to the inner mitochondrial membrane to continue cardiolipin synthesis. Fourth, magnesium-dependent phosphatidate cytidylyltransferase catalyzes the conversion of PA into CDP-diacylglycerol. Fifth, CDP-diacylglycerol--glycerol-3-phosphate 3-phosphatidyltransferase synthesizes phosphatidylglycerophosphate (PGP). Sixth, phosphatidylglycerophosphatase and protein-tyrosine phosphatase dephosphorylates PGP to form phosphatidylglycerol (PG). Last, cardiolipin synthase catalyzes the synthesis of cardiolipin by transferring a phosphatidyl group from a second CDP-diacylglycerol to PG. It requires a divalent metal cation cofactor.

## References
PMID 3027100, PMID 3755721, PMID 3015943, PMID 1721057, PMID 16682971, PMID 16141072